MetaCyc:sucrose biosynthesis II in an organism or community that the file does not name
Subsystem of Model Exported from COBRA Toolbox (emilpaulitz/PCM), a genome-scale metabolic model of an organism or community that the file does not name. It holds 6 reactions and 16 genes.

- alpha-D-Glucose 6-phosphate <=> D-Fructose 6-phosphate in the chloroplast. alpha-D-Glucose 6-phosphate ketol-isomerase (EC 5.3.1.9), encoded by LOC4345842 or LOC4347311 or lcl_NC_029264.1_prot_XP_015611795.1_1349.
- UDP-Glucose + D-Fructose 6-phosphate => Uridine diphosphate + H+, proton + Sucrose 6'-phosphate in the chloroplast. UDP-glucose:D-fructose-6-phosphate 2-alpha-D-glucosyltransferase (EC 2.4.1.14), encoded by Potri.018G124700 or Potri.018G025100 or Potri.006G064300 or Potri.017G057800 or Potri.013G095500 or Potri.001G317600. Evidence and GPR from Uniprot or BRENDA
- Adenosine 5-triphosphate + Glucose + H+, proton => Adenosine 5-diphosphate + D-Glucose 6-phosphate in the chloroplast. ATP:D-glucose 6-phosphotransferase (EC 2.7.1.1, 2.7.1.2), encoded by LOC4342654.
- 2 H+, proton + Glucose 1-phosphate <=> D-Glucose 6-phosphate in the chloroplast. alpha-D-glucose 1,6-phosphomutase (EC 5.4.2.2), encoded by LOC4348230 or lcl_NC_029265.1_prot_XP_015614961.1_441.
- H2O, water + Sucrose 6'-phosphate => Orthophosphate + 2 H+, proton + Sucrose in the chloroplast. sucrose-6F-phosphate phosphohydrolase (EC 3.1.3.24), encoded by Potri.006G199800 or Potri.008G013300 or Potri.016G066100. Evidence and GPR from Uniprot or BRENDA
- beta-D-glucose 6-phosphate <=> Glucose 1-phosphate in the chloroplast. Phosphoglucomutase (EC 5.4.2.2), encoded by LOC4348230 or lcl_NC_029258.1_prot_XP_015632142.1_3895 or lcl_NC_029265.1_prot_XP_015614961.1_441.